AGORA2 Fusobacterium nucleatum subsp polymorphum F0401: Fatty acid biosynthesis
Organism: Fusobacterium nucleatum subsp polymorphum F0401
3 reactions and 1 gene.

1. 3-Hydroxy-OPC4-CoA :NAD+ Oxidoreductase (HOPC4OR)
   3-Hydroxy-OPC4-CoA + NAD+ <-> 3-Oxo-OPC4-CoA + H+ + NADH  (cytosol)
   Genes: HMPREF9369_RS06365

2. 3-Hydroxy-OPC6-CoA:NAD+ Oxidoreductase (HOPC6OR)
   3-Hydroxy-OPC6-CoA + NAD+ <-> 3-Oxo-OPC6-CoA + H+ + NADH  (cytosol)
   Genes: HMPREF9369_RS06365

3. 3-Hydroxy-OPC8-CoA:NAD+ Oxidoreductase (HOPC8OR)
   3-Hydroxy-OPC8-CoA + NAD+ <-> 3-Oxo-OPC8-CoA + H+ + NADH  (cytosol)
   Genes: HMPREF9369_RS06365